A KEGG organism pathway
Organism: Corynebacterium faecale (Prokaryotes > Bacteria > Actinomycetota > Corynebacterium) (part 1 of 2)
The steps and any description are KEGG's general ones. This genome's genes are matched to them by orthology.

Reaction sequence 1:
1. Pyruvate <=> (S)-2-Acetolactate. (S)-2-Acetolactate + CO2 <=> 2 Pyruvate (R00226, EC 2.2.1.6). Catalysed by acetolactate synthase I/II/III large subunit: ilvB (CFAEC_06050); acetolactate synthase I/III small subunit: ilvH (CFAEC_06055).
2. (S)-2-Acetolactate <=> 3-Hydroxy-3-methyl-2-oxobutanoic acid (R05071, EC 1.1.1.86). Catalysed by ketol-acid reductoisomerase: ilvC (CFAEC_06060).
3. 3-Hydroxy-3-methyl-2-oxobutanoic acid <=> (R)-2,3-Dihydroxy-3-methylbutanoate. (R)-2,3-Dihydroxy-3-methylbutanoate + NADP+ <=> 3-Hydroxy-3-methyl-2-oxobutanoic acid + NADPH + H+ (R04440, EC 1.1.1.86). Catalysed by ketol-acid reductoisomerase: ilvC.
- Alternative to steps 2-3: (S)-2-Acetolactate => (R)-2,3-Dihydroxy-3-methylbutanoate. (R)-2,3-Dihydroxy-3-methylbutanoate + NADP+ <=> (S)-2-Acetolactate + NADPH + H+ (R04439, EC 1.1.1.86). Catalysed by ketol-acid reductoisomerase: ilvC.
4. (R)-2,3-Dihydroxy-3-methylbutanoate <=> 3-Methyl-2-oxobutanoic acid. (R)-2,3-Dihydroxy-3-methylbutanoate <=> 3-Methyl-2-oxobutanoic acid + H2O (R04441, EC 4.2.1.9). Catalysed by dihydroxy-acid dehydratase: ilvD1 (CFAEC_06035), ilvD2 (CFAEC_11135).
5. 3-Methyl-2-oxobutanoic acid <=> L-Valine. L-Valine + 2-Oxoglutarate <=> 3-Methyl-2-oxobutanoic acid + L-Glutamate (R01214, EC 2.6.1.42). Catalysed by branched-chain amino acid aminotransferase: ilvE (CFAEC_09545).
6. New starting compound: 2-Oxobutanoate <=> (S)-2-Aceto-2-hydroxybutanoate. Pyruvate + 2-Oxobutanoate <=> (S)-2-Aceto-2-hydroxybutanoate + CO2 (R08648, EC 2.2.1.6). Catalysed by acetolactate synthase I/II/III large subunit: ilvB; acetolactate synthase I/III small subunit: ilvH.
7. (S)-2-Aceto-2-hydroxybutanoate <=> (R)-3-Hydroxy-3-methyl-2-oxopentanoate (R05069, EC 1.1.1.86). Catalysed by ketol-acid reductoisomerase: ilvC.
8. (R)-3-Hydroxy-3-methyl-2-oxopentanoate <=> (R)-2,3-Dihydroxy-3-methylpentanoate. (R)-2,3-Dihydroxy-3-methylpentanoate + NADP+ <=> (R)-3-Hydroxy-3-methyl-2-oxopentanoate + NADPH + H+ (R05068, EC 1.1.1.86). Catalysed by ketol-acid reductoisomerase: ilvC.
9. (R)-2,3-Dihydroxy-3-methylpentanoate <=> (S)-3-Methyl-2-oxopentanoic acid. (R)-2,3-Dihydroxy-3-methylpentanoate <=> (S)-3-Methyl-2-oxopentanoic acid + H2O (R05070, EC 4.2.1.9). Catalysed by dihydroxy-acid dehydratase: ilvD1, ilvD2.
10. (S)-3-Methyl-2-oxopentanoic acid <=> L-Isoleucine. L-Isoleucine + 2-Oxoglutarate <=> (S)-3-Methyl-2-oxopentanoic acid + L-Glutamate (R02199, EC 2.6.1.42). Catalysed by branched-chain amino acid aminotransferase: ilvE.

Reaction sequence 2:
1. 5-Phospho-alpha-D-ribose 1-diphosphate <=> 1-(5-Phospho-D-ribosyl)-ATP. 1-(5-Phospho-D-ribosyl)-ATP + Diphosphate <=> ATP + 5-Phospho-alpha-D-ribose 1-diphosphate (R01071, EC 2.4.2.17). Catalysed by ATP phosphoribosyltransferase: hisG (CFAEC_07260).
2. 1-(5-Phospho-D-ribosyl)-ATP <=> Phosphoribosyl-AMP. 1-(5-Phospho-D-ribosyl)-ATP + H2O <=> Phosphoribosyl-AMP + Diphosphate (R04035, EC 3.6.1.31). Catalysed by phosphoribosyl-ATP pyrophosphohydrolase: hisE (CFAEC_07265).
3. Phosphoribosyl-AMP <=> 5-(5-Phospho-D-ribosylaminoformimino)-1-(5-phosphoribosyl)-imidazole-4-carboxamide. Phosphoribosyl-AMP + H2O <=> 5-(5-Phospho-D-ribosylaminoformimino)-1-(5-phosphoribosyl)-imidazole-4-carboxamide (R04037, EC 3.5.4.19). Catalysed by phosphoribosyl-AMP cyclohydrolase: CFAEC_09050.
4. 5-(5-Phospho-D-ribosylaminoformimino)-1-(5-phosphoribosyl)-imidazole-4-carboxamide <=> N-(5'-Phospho-D-1'-ribulosylformimino)-5-amino-1-(5''-phospho-D-ribosyl)-4-imidazolecarboxamide (R04640, EC 5.3.1.16). Catalysed by phosphoribosyl isomerase A: hisA (CFAEC_09065).
5. N-(5'-Phospho-D-1'-ribulosylformimino)-5-amino-1-(5''-phospho-D-ribosyl)-4-imidazolecarboxamide <=> D-erythro-1-(Imidazol-4-yl)glycerol 3-phosphate. N-(5'-Phospho-D-1'-ribulosylformimino)-5-amino-1-(5''-phospho-D-ribosyl)-4-imidazolecarboxamide + L-Glutamine <=> D-erythro-1-(Imidazol-4-yl)glycerol 3-phosphate + 1-(5'-Phosphoribosyl)-5-amino-4-imidazolecarboxamide + L-Glutamate (R04558, EC 4.3.2.10). Catalysed by imidazole glycerol-phosphate synthase subunit HisF: hisF (CFAEC_09055); imidazole glycerol-phosphate synthase subunit HisH: hisH (CFAEC_09070).
6. D-erythro-1-(Imidazol-4-yl)glycerol 3-phosphate <=> 3-(Imidazol-4-yl)-2-oxopropyl phosphate. D-erythro-1-(Imidazol-4-yl)glycerol 3-phosphate <=> 3-(Imidazol-4-yl)-2-oxopropyl phosphate + H2O (R03457, EC 4.2.1.19). Catalysed by imidazoleglycerol-phosphate dehydratase: hisB (CFAEC_09085).
7. 3-(Imidazol-4-yl)-2-oxopropyl phosphate <=> L-Histidinol phosphate. L-Histidinol phosphate + 2-Oxoglutarate <=> 3-(Imidazol-4-yl)-2-oxopropyl phosphate + L-Glutamate (R03243, EC 2.6.1.9). Catalysed by histidinol-phosphate aminotransferase: pat (CFAEC_00895), hisC (CFAEC_09090), cobD (CFAEC_09755).
8. L-Histidinol phosphate <=> L-Histidinol. L-Histidinol phosphate + H2O <=> L-Histidinol + Orthophosphate (R03013, EC 3.1.3.15). Catalysed by histidinol-phosphatase: hisN (CFAEC_03485).
9. L-Histidinol <=> L-Histidinal. L-Histidinol + NAD+ <=> L-Histidinal + NADH + H+ (R03012, EC 1.1.1.23). Catalysed by histidinol dehydrogenase: hisD (CFAEC_09095).
10. L-Histidinal <=> L-Histidine. L-Histidinal + H2O + NAD+ <=> L-Histidine + NADH + H+ (R01163, EC 1.1.1.23). Catalysed by histidinol dehydrogenase: hisD.

Reaction sequence 3:
1. D-Glyceraldehyde 3-phosphate + Pyruvate <=> 1-Deoxy-D-xylulose 5-phosphate. Pyruvate + D-Glyceraldehyde 3-phosphate <=> 1-Deoxy-D-xylulose 5-phosphate + CO2 (R05636, EC 2.2.1.7). Catalysed by 1-deoxy-D-xylulose-5-phosphate synthase: dxs (CFAEC_08060).
2. 1-Deoxy-D-xylulose 5-phosphate <=> 2-C-Methyl-D-erythritol 4-phosphate. 2-C-Methyl-D-erythritol 4-phosphate + NADP+ <=> 1-Deoxy-D-xylulose 5-phosphate + NADPH + H+ (R05688, EC 1.1.1.267). Catalysed by 1-deoxy-D-xylulose-5-phosphate reductoisomerase: dxr (CFAEC_08685).
3. 2-C-Methyl-D-erythritol 4-phosphate <=> 4-(Cytidine 5'-diphospho)-2-C-methyl-D-erythritol. 2-C-Methyl-D-erythritol 4-phosphate + CTP <=> 4-(Cytidine 5'-diphospho)-2-C-methyl-D-erythritol + Diphosphate (R05633, EC 2.7.7.60). Catalysed by 2-C-methyl-D-erythritol 4-phosphate cytidylyltransferase: ispD (CFAEC_11605).
4. 4-(Cytidine 5'-diphospho)-2-C-methyl-D-erythritol <=> 2-Phospho-4-(cytidine 5'-diphospho)-2-C-methyl-D-erythritol. 4-(Cytidine 5'-diphospho)-2-C-methyl-D-erythritol + ATP <=> 2-Phospho-4-(cytidine 5'-diphospho)-2-C-methyl-D-erythritol + ADP (R05634, EC 2.7.1.148). Catalysed by 4-diphosphocytidyl-2-C-methyl-D-erythritol kinase: ispE (CFAEC_04025).
5. 2-Phospho-4-(cytidine 5'-diphospho)-2-C-methyl-D-erythritol <=> 2-C-Methyl-D-erythritol 2,4-cyclodiphosphate. 2-Phospho-4-(cytidine 5'-diphospho)-2-C-methyl-D-erythritol <=> 2-C-Methyl-D-erythritol 2,4-cyclodiphosphate + CMP (R05637, EC 4.6.1.12). Catalysed by 2-C-methyl-D-erythritol 2,4-cyclodiphosphate synthase: ispF (CFAEC_11600).
6. 2-C-Methyl-D-erythritol 2,4-cyclodiphosphate <=> 1-Hydroxy-2-methyl-2-butenyl 4-diphosphate. 2-C-Methyl-D-erythritol 2,4-cyclodiphosphate + 2 Reduced ferredoxin <=> 1-Hydroxy-2-methyl-2-butenyl 4-diphosphate + H2O + 2 Oxidized ferredoxin (R08689, EC 1.17.7.1). Catalysed by (E)-4-hydroxy-3-methylbut-2-enyl-diphosphate synthase: ispG (CFAEC_08675). Alternatively: 1-Hydroxy-2-methyl-2-butenyl 4-diphosphate + H2O + Oxidized flavodoxin <=> 2-C-Methyl-D-erythritol 2,4-cyclodiphosphate + Reduced flavodoxin (R10859, EC 1.17.7.3). Catalysed by (E)-4-hydroxy-3-methylbut-2-enyl-diphosphate synthase: ispG.
7. 1-Hydroxy-2-methyl-2-butenyl 4-diphosphate <=> Isopentenyl diphosphate. 1-Hydroxy-2-methyl-2-butenyl 4-diphosphate + 2 Reduced ferredoxin + 2 H+ <=> Isopentenyl diphosphate + 2 Oxidized ferredoxin + H2O (R05884, EC 1.17.7.4). Catalysed by 4-hydroxy-3-methylbut-2-en-1-yl diphosphate reductase: ispH (CFAEC_04500).
8. Isopentenyl diphosphate <=> Dimethylallyl diphosphate (R01123, EC 5.3.3.2). Catalysed by isopentenyl-diphosphate Delta-isomerase: idi (CFAEC_10150).

Reaction sequence 4:
1. Phosphoenolpyruvate + D-Erythrose 4-phosphate <=> 2-Dehydro-3-deoxy-D-arabino-heptonate 7-phosphate. Phosphoenolpyruvate + D-Erythrose 4-phosphate + H2O <=> 2-Dehydro-3-deoxy-D-arabino-heptonate 7-phosphate + Orthophosphate (R01826, EC 2.5.1.54). Catalysed by 3-deoxy-7-phosphoheptulonate synthase: aroG1 (CFAEC_04385), aroG2 (CFAEC_09425).
2. 2-Dehydro-3-deoxy-D-arabino-heptonate 7-phosphate <=> 3-Dehydroquinate. 2-Dehydro-3-deoxy-D-arabino-heptonate 7-phosphate <=> 3-Dehydroquinate + Orthophosphate (R03083, EC 4.2.3.4). Catalysed by 3-dehydroquinate synthase: aroB (CFAEC_07760).
3. 3-Dehydroquinate <=> 3-Dehydroshikimate. 3-Dehydroquinate <=> 3-Dehydroshikimate + H2O (R03084, EC 4.2.1.10). Catalysed by 3-dehydroquinate dehydratase II: aroQ1 (CFAEC_01755), aroQ2 (CFAEC_07755).
4. 3-Dehydroshikimate <=> Shikimate. Shikimate + NADP+ <=> 3-Dehydroshikimate + NADPH + H+ (R02413, EC 1.1.1.25). Catalysed by shikimate dehydrogenase: CFAEC_05430.
5. Shikimate <=> Shikimate 3-phosphate. ATP + Shikimate <=> ADP + Shikimate 3-phosphate (R02412, EC 2.7.1.71). Catalysed by shikimate kinase: aroK (CFAEC_07765).
6. Shikimate 3-phosphate <=> 5-O-(1-Carboxyvinyl)-3-phosphoshikimate. Phosphoenolpyruvate + Shikimate 3-phosphate <=> Orthophosphate + 5-O-(1-Carboxyvinyl)-3-phosphoshikimate (R03460, EC 2.5.1.19). Catalysed by 3-phosphoshikimate 1-carboxyvinyltransferase: aroA (CFAEC_03305).
7. 5-O-(1-Carboxyvinyl)-3-phosphoshikimate <=> Chorismate. 5-O-(1-Carboxyvinyl)-3-phosphoshikimate <=> Chorismate + Orthophosphate (R01714, EC 4.2.3.5). Catalysed by chorismate synthase: aroC (CFAEC_07770).

Reaction sequence 5:
1. Chorismate <=> Anthranilate. Chorismate + Ammonia <=> Anthranilate + Pyruvate + H2O (R00985, EC 4.1.3.27). Catalysed by anthranilate synthase component I: trpE (CFAEC_13350); anthranilate synthase component II: trpG (CFAEC_13355). Alternatively: Chorismate + L-Glutamine <=> Anthranilate + Pyruvate + L-Glutamate (R00986, EC 4.1.3.27). Catalysed by anthranilate synthase component I: trpE; anthranilate synthase component II: trpG.
2. Anthranilate <=> N-(5-Phospho-D-ribosyl)anthranilate. N-(5-Phospho-D-ribosyl)anthranilate + Diphosphate <=> Anthranilate + 5-Phospho-alpha-D-ribose 1-diphosphate (R01073, EC 2.4.2.18). Catalysed by anthranilate phosphoribosyltransferase: trpGD (CFAEC_13360).
3. N-(5-Phospho-D-ribosyl)anthranilate <=> 1-(2-Carboxyphenylamino)-1-deoxy-D-ribulose 5-phosphate (R03509, EC 5.3.1.24). Catalysed by indole-3-glycerol phosphate synthase / phosphoribosylanthranilate isomerase: trpC2 (CFAEC_13365); phosphoribosyl isomerase A: hisA.
4. 1-(2-Carboxyphenylamino)-1-deoxy-D-ribulose 5-phosphate <=> Indoleglycerol phosphate. 1-(2-Carboxyphenylamino)-1-deoxy-D-ribulose 5-phosphate <=> Indoleglycerol phosphate + CO2 + H2O (R03508, EC 4.1.1.48). Catalysed by indole-3-glycerol phosphate synthase: trpC1 (CFAEC_09040); indole-3-glycerol phosphate synthase / phosphoribosylanthranilate isomerase: trpC2.
5. Indoleglycerol phosphate <=> L-Tryptophan. L-Serine + Indoleglycerol phosphate <=> L-Tryptophan + D-Glyceraldehyde 3-phosphate + H2O (R02722, EC 4.2.1.20). Catalysed by tryptophan synthase alpha chain: trpA (CFAEC_13375); tryptophan synthase beta chain: trpB1 (CFAEC_13370), trpB2 (CFAEC_13405).

Reaction sequence 6:
1. Acetyl-CoA + Oxaloacetate <=> Citrate. Citrate + CoA <=> Acetyl-CoA + H2O + Oxaloacetate (R00351, EC 2.3.3.1, 2.3.3.5). Catalysed by citrate synthase: gltA2 (CFAEC_03650); 2-methylcitrate synthase: prpC1 (CFAEC_03040).
2. Citrate <=> cis-Aconitate. Citrate <=> cis-Aconitate + H2O (R01325, EC 4.2.1.3). Catalysed by aconitate hydratase A / 2-methylisocitrate dehydratase: acn (CFAEC_07405).
3. cis-Aconitate <=> Isocitrate. Isocitrate <=> cis-Aconitate + H2O (R01900, EC 4.2.1.3). Catalysed by aconitate hydratase A / 2-methylisocitrate dehydratase: acn.
4. Isocitrate <=> Glyoxylate. Isocitrate <=> Succinate + Glyoxylate (R00479, EC 4.1.3.1). Catalysed by isocitrate/methylisocitrate lyase: aceA (CFAEC_10250).
5. Acetyl-CoA + Glyoxylate <=> (S)-Malate. (S)-Malate + CoA <=> Acetyl-CoA + H2O + Glyoxylate (R00472, EC 2.3.3.9). Catalysed by malate synthase: glcB (CFAEC_10245).
6. (S)-Malate <=> Oxaloacetate. (S)-Malate + NAD+ <=> Oxaloacetate + NADH + H+ (R00342, EC 1.1.1.37). Catalysed by malate dehydrogenase: mdh (CFAEC_10495).

Reaction sequence 7:
1. L-Aspartate <=> 4-Phospho-L-aspartate. ATP + L-Aspartate <=> ADP + 4-Phospho-L-aspartate (R00480, EC 2.7.2.4). Catalysed by aspartate kinase: lysC (CFAEC_01070).
2. 4-Phospho-L-aspartate <=> L-Aspartate 4-semialdehyde. L-Aspartate 4-semialdehyde + Orthophosphate + NADP+ <=> 4-Phospho-L-aspartate + NADPH + H+ (R02291, EC 1.2.1.11). Catalysed by aspartate-semialdehyde dehydrogenase: asd (CFAEC_01075).
3. L-Aspartate 4-semialdehyde <=> L-Homoserine. L-Homoserine + NAD+ <=> L-Aspartate 4-semialdehyde + NADH + H+ (R01773, EC 1.1.1.3). Catalysed by homoserine dehydrogenase: hom (CFAEC_05695). Alternatively: L-Homoserine + NADP+ <=> L-Aspartate 4-semialdehyde + NADPH + H+ (R01775, EC 1.1.1.3). Catalysed by homoserine dehydrogenase: hom.
4. L-Homoserine <=> O-Phospho-L-homoserine. ATP + L-Homoserine <=> ADP + O-Phospho-L-homoserine (R01771, EC 2.7.1.39). Catalysed by homoserine kinase: thrB (CFAEC_05700).
5. O-Phospho-L-homoserine <=> L-Threonine. O-Phospho-L-homoserine + H2O <=> L-Threonine + Orthophosphate (R01466, EC 4.2.3.1). Catalysed by threonine synthase: thrC (CFAEC_09675).

Reaction sequence 8:
1. L-Valine <=> 3-Methyl-2-oxobutanoic acid. Reaction R01214 (ilvE), as in step 5 of reaction sequence 1.
2. 3-Methyl-2-oxobutanoic acid <=> 2-Dehydropantoate. 5,10-Methylenetetrahydrofolate + 3-Methyl-2-oxobutanoic acid + H2O <=> Tetrahydrofolate + 2-Dehydropantoate (R01226, EC 2.1.2.11). Catalysed by 3-methyl-2-oxobutanoate hydroxymethyltransferase: panB (CFAEC_00490).
3. 2-Dehydropantoate <=> (R)-Pantoate. (R)-Pantoate + NADP+ <=> 2-Dehydropantoate + NADPH + H+ (R02472, EC 1.1.1.169). Catalysed by 2-dehydropantoate 2-reductase: CFAEC_04920.
4. New starting compound: L-Aspartate <=> beta-Alanine. L-Aspartate <=> beta-Alanine + CO2 (R00489, EC 4.1.1.11). Catalysed by aspartate 1-decarboxylase: panD (CFAEC_00605).
5. (R)-Pantoate + beta-Alanine <=> Pantothenate. ATP + (R)-Pantoate + beta-Alanine <=> AMP + Diphosphate + Pantothenate (R02473, EC 6.3.2.1). Catalysed by pantoate--beta-alanine ligase: panC1 (CFAEC_00485), panC2 (CFAEC_11685).

Reaction sequence 9:
1. 3-Methyl-2-oxobutanoic acid + Acetyl-CoA <=> alpha-Isopropylmalate. alpha-Isopropylmalate + CoA <=> Acetyl-CoA + 3-Methyl-2-oxobutanoic acid + H2O (R01213, EC 2.3.3.13). Catalysed by 2-isopropylmalate synthase: leuA (CFAEC_01050).
2. alpha-Isopropylmalate <=> (2R,3S)-3-Isopropylmalate. alpha-Isopropylmalate <=> 2-Isopropylmaleate + H2O (R03968, EC 4.2.1.33). Catalysed by 3-isopropylmalate/(R)-2-methylmalate dehydratase large subunit: leuC (CFAEC_06275); 3-isopropylmalate/(R)-2-methylmalate dehydratase small subunit: leuD (CFAEC_06280). Then: (2R,3S)-3-Isopropylmalate <=> 2-Isopropylmaleate + H2O (R04001, EC 4.2.1.33). Catalysed by 3-isopropylmalate/(R)-2-methylmalate dehydratase large subunit: leuC; 3-isopropylmalate/(R)-2-methylmalate dehydratase small subunit: leuD.
3. (2R,3S)-3-Isopropylmalate => 4-Methyl-2-oxopentanoate. (2R,3S)-3-Isopropylmalate + NAD+ <=> (2S)-2-Isopropyl-3-oxosuccinate + NADH + H+ (R04426, EC 1.1.1.85). Catalysed by 3-isopropylmalate dehydrogenase: leuB (CFAEC_06175). Then: 4-Methyl-2-oxopentanoate + CO2 <=> (2S)-2-Isopropyl-3-oxosuccinate (R01652). Non-enzymatic.

Reaction sequence 10:
1. D-Glucose 1-phosphate <=> dTDP-glucose. dTTP + D-Glucose 1-phosphate <=> Diphosphate + dTDP-glucose (R02328, EC 2.7.7.24). Catalysed by glucose-1-phosphate thymidylyltransferase: rmlA1 (CFAEC_01470), rmlA2 (CFAEC_05315).
2. dTDP-glucose <=> dTDP-4-oxo-6-deoxy-D-glucose. dTDP-glucose <=> dTDP-4-oxo-6-deoxy-D-glucose + H2O (R06513, EC 4.2.1.46). Catalysed by dTDP-glucose 4,6-dehydratase: rmlB1 (CFAEC_01480), rmlB2 (CFAEC_05305).
3. dTDP-4-oxo-6-deoxy-D-glucose <=> dTDP-4-dehydro-beta-L-rhamnose (R06514, EC 5.1.3.13). Catalysed by dTDP-4-dehydrorhamnose 3,5-epimerase/reductase: rfbC1 (CFAEC_01475), rfbC2 (CFAEC_05310).
4. dTDP-4-dehydro-beta-L-rhamnose <=> dTDP-L-rhamnose. dTDP-L-rhamnose + NADP+ <=> dTDP-4-dehydro-beta-L-rhamnose + NADPH + H+ (R02777, EC 1.1.1.133). Catalysed by dTDP-4-dehydrorhamnose 3,5-epimerase/reductase: rfbC1, rfbC2.

Reaction sequence 11:
1. Dimethylallyl diphosphate + Isopentenyl diphosphate <=> Geranyl diphosphate. Dimethylallyl diphosphate + Isopentenyl diphosphate <=> Diphosphate + Geranyl diphosphate (R01658, EC 2.5.1.1). Catalysed by geranylgeranyl diphosphate synthase, type I: CFAEC_09400; geranylgeranyl diphosphate synthase, type II: ispB (CFAEC_02710).
2. Geranyl diphosphate + Isopentenyl diphosphate <=> trans,trans-Farnesyl diphosphate. Geranyl diphosphate + Isopentenyl diphosphate <=> Diphosphate + trans,trans-Farnesyl diphosphate (R02003, EC 2.5.1.10). Catalysed by geranylgeranyl diphosphate synthase, type I: CFAEC_09400; geranylgeranyl diphosphate synthase, type II: ispB.
3. trans,trans-Farnesyl diphosphate + Isopentenyl diphosphate <=> Geranylgeranyl diphosphate. trans,trans-Farnesyl diphosphate + Isopentenyl diphosphate <=> Diphosphate + Geranylgeranyl diphosphate (R02061, EC 2.5.1.29). Catalysed by geranylgeranyl diphosphate synthase, type I: CFAEC_09400; geranylgeranyl diphosphate synthase, type II: ispB.

Reaction sequence 12:
1. L-Serine <=> O-Acetyl-L-serine. L-Serine + Acetyl-CoA <=> O-Acetyl-L-serine + CoA (R00586, EC 2.3.1.30). Catalysed by serine O-acetyltransferase: cysE1 (CFAEC_05140), cysE2 (CFAEC_11175).
2. O-Acetyl-L-serine + Hydrogen sulfide <=> L-Cysteine. O-Acetyl-L-serine + Hydrogen sulfide <=> L-Cysteine + Acetate (R00897, EC 2.5.1.47). Catalysed by cysteine synthase: cysK1 (CFAEC_11170).

Reaction sequence 13 (genes listed for only part of it):
1. L-Glutamate <=> L-Glutamyl-tRNA(Glu). tRNA(Glu) + L-Glutamate + ATP <=> L-Glutamyl-tRNA(Glu) + Diphosphate + AMP (R05578, EC 6.1.1.17). Catalysed by glutamyl-tRNA synthetase: gluQ (CFAEC_00985), gltX (CFAEC_06205).
2. L-Glutamyl-tRNA(Glu) <=> (S)-4-Amino-5-oxopentanoate. L-Glutamyl-tRNA(Glu) + NADPH + H+ <=> (S)-4-Amino-5-oxopentanoate + tRNA(Glu) + NADP+ (R04109, EC 1.2.1.70). Catalysed by glutamyl-tRNA reductase: hemA (CFAEC_01720).
3. (S)-4-Amino-5-oxopentanoate <=> 5-Aminolevulinate. 5-Aminolevulinate <=> (S)-4-Amino-5-oxopentanoate (R02272, EC 5.4.3.8). Catalysed by glutamate-1-semialdehyde 2,1-aminomutase: hemL2 (CFAEC_01860).
4. 5-Aminolevulinate <=> Porphobilinogen. 2 5-Aminolevulinate <=> Porphobilinogen + 2 H2O (R00036, EC 4.2.1.24). Catalysed by porphobilinogen synthase: hemB (CFAEC_01830).
5. Porphobilinogen <=> Hydroxymethylbilane. 4 Porphobilinogen + H2O <=> Hydroxymethylbilane + 4 Ammonia (R00084, EC 2.5.1.61). Catalysed by hydroxymethylbilane synthase: hemC (CFAEC_01725).
6. Hydroxymethylbilane <=> Uroporphyrinogen III. Hydroxymethylbilane <=> Uroporphyrinogen III + H2O (R03165, EC 4.2.1.75). Catalysed by uroporphyrinogen III methyltransferase / synthase: cysG (CFAEC_01825).
7. Uroporphyrinogen III <=> Coproporphyrinogen III. Uroporphyrinogen III <=> Coproporphyrinogen III + 4 CO2 (R03197, EC 4.1.1.37). Catalysed by uroporphyrinogen decarboxylase: hemE (CFAEC_01850).
8. Coproporphyrinogen III <=> Protoporphyrinogen IX. Reaction R03220 or R06895. No gene is listed for this step.
9. Protoporphyrinogen IX <=> Protoporphyrin. Protoporphyrinogen IX + 3 Oxygen <=> Protoporphyrin + 3 Hydrogen peroxide (R03222, EC 1.3.3.4). Catalysed by protoporphyrinogen/coproporphyrinogen III oxidase: hemY (CFAEC_01855).
10. Protoporphyrin <=> Heme. Protoporphyrin + Fe2+ <=> Heme + 2 H+ (R00310, EC 4.98.1.1). Catalysed by protoporphyrin/coproporphyrin ferrochelatase: hemH (CFAEC_07390).

Reaction sequence 14 (genes listed for only part of it):
1. GTP <=> 2,5-Diamino-6-(5-phospho-D-ribosylamino)pyrimidin-4(3H)-one. GTP + 4 H2O <=> Formate + 2,5-Diamino-6-(5-phospho-D-ribosylamino)pyrimidin-4(3H)-one + 2 Orthophosphate (R00425, EC 3.5.4.25). Catalysed by 3,4-dihydroxy 2-butanone 4-phosphate synthase / GTP cyclohydrolase II: ribBA (CFAEC_07625).
2. 2,5-Diamino-6-(5-phospho-D-ribosylamino)pyrimidin-4(3H)-one <=> 5-Amino-6-(5'-phosphoribosylamino)uracil. 2,5-Diamino-6-(5-phospho-D-ribosylamino)pyrimidin-4(3H)-one + H2O <=> 5-Amino-6-(5'-phosphoribosylamino)uracil + Ammonia (R03459, EC 3.5.4.26). Catalysed by diaminohydroxyphosphoribosylaminopyrimidine deaminase / 5-amino-6-(5-phosphoribosylamino)uracil reductase: ribD (CFAEC_07635).
3. 5-Amino-6-(5'-phosphoribosylamino)uracil <=> 5-Amino-6-(5'-phospho-D-ribitylamino)uracil. 5-Amino-6-(5'-phospho-D-ribitylamino)uracil + NADP+ <=> 5-Amino-6-(5'-phosphoribosylamino)uracil + NADPH + H+ (R03458, EC 1.1.1.193). Catalysed by diaminohydroxyphosphoribosylaminopyrimidine deaminase / 5-amino-6-(5-phosphoribosylamino)uracil reductase: ribD.
4. 5-Amino-6-(5'-phospho-D-ribitylamino)uracil <=> 5-Amino-6-(1-D-ribitylamino)uracil. Reaction R07280. No gene is listed for this step.
5. New starting compound: D-Ribulose 5-phosphate <=> L-3,4-Dihydroxybutan-2-one 4-phosphate. D-Ribulose 5-phosphate <=> L-3,4-Dihydroxybutan-2-one 4-phosphate + Formate (R07281, EC 4.1.99.12). Catalysed by 3,4-dihydroxy 2-butanone 4-phosphate synthase / GTP cyclohydrolase II: ribBA.
6. 5-Amino-6-(1-D-ribitylamino)uracil + L-3,4-Dihydroxybutan-2-one 4-phosphate <=> 6,7-Dimethyl-8-(D-ribityl)lumazine. 5-Amino-6-(1-D-ribitylamino)uracil + L-3,4-Dihydroxybutan-2-one 4-phosphate <=> 6,7-Dimethyl-8-(D-ribityl)lumazine + 2 H2O + Orthophosphate (R04457, EC 2.5.1.78). Catalysed by 6,7-dimethyl-8-ribityllumazine synthase: ribH (CFAEC_07620).
7. 6,7-Dimethyl-8-(D-ribityl)lumazine <=> Riboflavin. 2 6,7-Dimethyl-8-(D-ribityl)lumazine <=> Riboflavin + 5-Amino-6-(1-D-ribitylamino)uracil (R00066, EC 2.5.1.9). Catalysed by riboflavin synthase: ribE (CFAEC_07630).
8. Riboflavin <=> FMN. ATP + Riboflavin <=> ADP + FMN (R00549, EC 2.7.1.26). Catalysed by riboflavin kinase / FMN adenylyltransferase: ribF (CFAEC_08485).
9. FMN <=> FAD. ATP + FMN <=> Diphosphate + FAD (R00161, EC 2.7.7.2). Catalysed by riboflavin kinase / FMN adenylyltransferase: ribF.

Reaction sequence 15 (genes listed for only part of it):
1. L-Aspartate <=> 4-Phospho-L-aspartate. Reaction R00480 (lysC), as in step 1 of reaction sequence 7.
2. 4-Phospho-L-aspartate <=> L-Aspartate 4-semialdehyde. Reaction R02291 (asd), as in step 2 of reaction sequence 7.
3. L-Aspartate 4-semialdehyde <=> (2S,4S)-4-Hydroxy-2,3,4,5-tetrahydrodipicolinate. L-Aspartate 4-semialdehyde + Pyruvate <=> (2S,4S)-4-Hydroxy-2,3,4,5-tetrahydrodipicolinate + H2O (R10147, EC 4.3.3.7). Catalysed by 4-hydroxy-tetrahydrodipicolinate synthase: dapA (CFAEC_08445).
4. (2S,4S)-4-Hydroxy-2,3,4,5-tetrahydrodipicolinate <=> 2,3,4,5-Tetrahydrodipicolinate. 2,3,4,5-Tetrahydrodipicolinate + NAD+ + H2O <=> (2S,4S)-4-Hydroxy-2,3,4,5-tetrahydrodipicolinate + NADH + H+ (R04198, EC 1.17.1.8). Catalysed by 4-hydroxy-tetrahydrodipicolinate reductase: dapB (CFAEC_08460). Alternatively: 2,3,4,5-Tetrahydrodipicolinate + NADP+ + H2O <=> (2S,4S)-4-Hydroxy-2,3,4,5-tetrahydrodipicolinate + NADPH + H+ (R04199, EC 1.17.1.8). Catalysed by 4-hydroxy-tetrahydrodipicolinate reductase: dapB.
5. 2,3,4,5-Tetrahydrodipicolinate <=> LL-2,6-Diaminoheptanedioate. Reaction R07613. No gene is listed for this step.
6. LL-2,6-Diaminoheptanedioate <=> meso-2,6-Diaminoheptanedioate (R02735, EC 5.1.1.7). Catalysed by diaminopimelate epimerase: dapF (CFAEC_08265).
7. meso-2,6-Diaminoheptanedioate <=> L-Lysine. meso-2,6-Diaminoheptanedioate <=> L-Lysine + CO2 (R00451, EC 4.1.1.20). Catalysed by diaminopimelate decarboxylase: lysA1 (CFAEC_05645), lysA2 (CFAEC_06260).

Reaction sequence 16 (genes listed for only part of it):
1. Chorismate <=> Isochorismate (R01717, EC 5.4.4.2). Catalysed by isochorismate synthase: dhbC (CFAEC_06200).
2. Isochorismate <=> 2-Succinyl-5-enolpyruvyl-6-hydroxy-3-cyclohexene-1-carboxylate. Isochorismate + 2-Oxoglutarate <=> 2-Succinyl-5-enolpyruvyl-6-hydroxy-3-cyclohexene-1-carboxylate + CO2 (R08165, EC 2.2.1.9). Catalysed by 2-succinyl-5-enolpyruvyl-6-hydroxy-3-cyclohexene-1-carboxylate synthase: menD (CFAEC_01955).
3. 2-Succinyl-5-enolpyruvyl-6-hydroxy-3-cyclohexene-1-carboxylate <=> (1R,6R)-6-Hydroxy-2-succinylcyclohexa-2,4-diene-1-carboxylate. Reaction R08166. No gene is listed for this step.
4. (1R,6R)-6-Hydroxy-2-succinylcyclohexa-2,4-diene-1-carboxylate <=> 2-Succinylbenzoate. 2-Succinylbenzoate + H2O <=> (1R,6R)-6-Hydroxy-2-succinylcyclohexa-2,4-diene-1-carboxylate (R04031, EC 4.2.1.113). Catalysed by o-succinylbenzoate synthase: catB1 (CFAEC_01950).
5. 2-Succinylbenzoate <=> 2-Succinylbenzoyl-CoA. ATP + 2-Succinylbenzoate + CoA <=> AMP + Diphosphate + 2-Succinylbenzoyl-CoA (R04030, EC 6.2.1.26). Catalysed by o-succinylbenzoate---CoA ligase: menE (CFAEC_01920).
6. 2-Succinylbenzoyl-CoA <=> 1,4-Dihydroxy-2-naphthoyl-CoA. 2-Succinylbenzoyl-CoA <=> 1,4-Dihydroxy-2-naphthoyl-CoA + H2O (R07263, EC 4.1.3.36). Catalysed by naphthoate synthase: menB (CFAEC_01940).
7. 1,4-Dihydroxy-2-naphthoyl-CoA <=> 1,4-Dihydroxy-2-naphthoate. Reaction R07262. No gene is listed for this step.
8. 1,4-Dihydroxy-2-naphthoate + all-trans-Polyprenyl diphosphate <=> Demethylmenaquinol. all-trans-Polyprenyl diphosphate + 1,4-Dihydroxy-2-naphthoate <=> Demethylmenaquinol + Diphosphate + CO2 (R10757, EC 2.5.1.74). Catalysed by 1,4-dihydroxy-2-naphthoate polyprenyltransferase: menA (CFAEC_01910).
9. Demethylmenaquinol <=> Menaquinol. Demethylmenaquinol + S-Adenosyl-L-methionine <=> Menaquinol + S-Adenosyl-L-homocysteine (R09736, EC 2.1.1.163). Catalysed by demethylmenaquinone methyltransferase / 2-methoxy-6-polyprenyl-1,4-benzoquinol methylase: ubiE1 (CFAEC_01970).

Reaction sequence 17 (genes listed for only part of it):
1. D-Glucose 1-phosphate <=> ADP-glucose. ATP + D-Glucose 1-phosphate <=> Diphosphate + ADP-glucose (R00948, EC 2.7.7.27). Catalysed by glucose-1-phosphate adenylyltransferase: glgC (CFAEC_05070).
2. ADP-glucose <=> Amylose. Reaction R02421. No gene is listed for this step.
3. Amylose <=> Starch (R02110, EC 2.4.1.18). Catalysed by 1,4-alpha-glucan branching enzyme: glgB (CFAEC_05860).
4. Starch <=> Maltodextrin. Starch + n H2O <=> (n+1) Maltodextrin (R11261, EC 3.2.1.68). Catalysed by isoamylase: glgX (CFAEC_09120).
5. Maltodextrin <=> 1-alpha-D-[(1->4)-alpha-D-Glucosyl](n-1)-alpha-D-glucopyranoside (R01824, EC 5.4.99.15). Catalysed by (1->4)-alpha-D-glucan 1-alpha-D-glucosylmutase: treY (CFAEC_09160).
6. 1-alpha-D-[(1->4)-alpha-D-Glucosyl](n-1)-alpha-D-glucopyranoside <=> alpha,alpha-Trehalose. 1-alpha-D-[(1->4)-alpha-D-Glucosyl](n-1)-alpha-D-glucopyranoside + H2O <=> alpha,alpha-Trehalose + Maltodextrin (R11256, EC 3.2.1.141). Catalysed by maltooligosyltrehalose trehalohydrolase: treZ (CFAEC_09195).

Reaction sequence 18 (genes listed for only part of it):
1. Ammonia <=> L-Glutamine. ATP + L-Glutamate + Ammonia <=> ADP + Orthophosphate + L-Glutamine (R00253, EC 6.3.1.2). Catalysed by glutamine synthetase: glnA1 (CFAEC_09590), glnA2 (CFAEC_09645), glnA3 (CFAEC_09705).
2. L-Glutamine <=> Carbamoyl phosphate. 2 ATP + L-Glutamine + HCO3- + H2O <=> 2 ADP + Orthophosphate + L-Glutamate + Carbamoyl phosphate (R00575, EC 6.3.5.5). Catalysed by carbamoyl-phosphate synthase large subunit: carB (CFAEC_07700); carbamoyl-phosphate synthase small subunit: carA (CFAEC_07705).
3. Carbamoyl phosphate <=> L-Citrulline. Carbamoyl phosphate + L-Ornithine <=> Orthophosphate + L-Citrulline (R01398, EC 2.1.3.3). Catalysed by ornithine carbamoyltransferase: argF (CFAEC_06685).
4. L-Citrulline <=> N-(L-Arginino)succinate. ATP + L-Citrulline + L-Aspartate <=> AMP + Diphosphate + N-(L-Arginino)succinate (R01954, EC 6.3.4.5). Catalysed by argininosuccinate synthase: argG (CFAEC_06695).
5. N-(L-Arginino)succinate <=> L-Arginine. N-(L-Arginino)succinate <=> Fumarate + L-Arginine (R01086, EC 4.3.2.1). Catalysed by argininosuccinate lyase: argH (CFAEC_06700).
6. L-Arginine <=> CO2 + Ammonia. Reaction R13308. No gene is listed for this step.

Reaction sequence 19:
1. Chorismate <=> Prephenate (R01715, EC 5.4.99.5). Catalysed by chorismate mutase: CFAEC_03800.
2. Prephenate <=> Phenylpyruvate. Prephenate <=> Phenylpyruvate + H2O + CO2 (R01373, EC 4.2.1.51). Catalysed by prephenate dehydratase: pheA (CFAEC_12790).
3. Phenylpyruvate <=> L-Phenylalanine. L-Phenylalanine + 2-Oxoglutarate <=> Phenylpyruvate + L-Glutamate (R00694, EC 2.6.1.9). Catalysed by histidinol-phosphate aminotransferase: pat, hisC, cobD.

Reaction sequence 20 (genes listed for only part of it):
1. Lycopene <=> gamma-Carotene (R05341, EC 5.5.1.19). Catalysed by lycopene beta-cyclase: crtL (CFAEC_07455).
2. gamma-Carotene <=> beta-Carotene (R03824, EC 5.5.1.19). Catalysed by lycopene beta-cyclase: crtL.
3. beta-Carotene <=> beta-Cryptoxanthin. Reaction R07558. No gene is listed for this step.
4. beta-Cryptoxanthin <=> Zeaxanthin. Reaction R07559. No gene is listed for this step.

Further reactions:
- Acetyl-CoA <=> Acetoacetyl-CoA. 2 Acetyl-CoA <=> CoA + Acetoacetyl-CoA (R00238, EC 2.3.1.9). Catalysed by acetyl-CoA C-acetyltransferase: thlA (CFAEC_00275), bktB (CFAEC_10530).
- 2-Phosphoglycolate <=> Glycolate. 2-Phosphoglycolate + H2O <=> Glycolate + Orthophosphate (R01334, EC 3.1.3.18). Catalysed by phosphoglycolate phosphatase: CFAEC_09760.
- Hydrogen peroxide <=> Oxygen. 2 Hydrogen peroxide <=> Oxygen + 2 H2O (R00009, EC 1.11.1.6). Catalysed by catalase: katE (CFAEC_00220), katA (CFAEC_01110).
- Glycine <=> L-Serine. 5,10-Methylenetetrahydrofolate + Glycine + H2O <=> Tetrahydrofolate + L-Serine (R00945, EC 2.1.2.1). Catalysed by glycine hydroxymethyltransferase: glyA1 (CFAEC_04405).
- Glycine <=> Ammonia. Glycine + Tetrahydrofolate + NAD+ <=> 5,10-Methylenetetrahydrofolate + Ammonia + CO2 + NADH + H+ (R01221, EC 1.4.1.27). Catalysed by dihydrolipoyl dehydrogenase: lpd (CFAEC_01525).
- 2-Methoxy-6-all-trans-polyprenyl-1,4-benzoquinol <=> 5-Methoxy-2-methyl-3-(all-trans-polyprenyl)benzene-1,4-diol. S-Adenosyl-L-methionine + 2-Methoxy-6-all-trans-polyprenyl-1,4-benzoquinol <=> S-Adenosyl-L-homocysteine + 5-Methoxy-2-methyl-3-(all-trans-polyprenyl)benzene-1,4-diol (R09737, EC 2.1.1.201). Catalysed by demethylmenaquinone methyltransferase / 2-methoxy-6-polyprenyl-1,4-benzoquinol methylase: ubiE1.
- D-Fructose 6-phosphate <=> D-Mannose 6-phosphate. D-Mannose 6-phosphate <=> D-Fructose 6-phosphate (R00772, EC 5.3.1.8). Catalysed by mannose-6-phosphate isomerase: manA (CFAEC_03230).
- D-Mannose 6-phosphate <=> D-Mannose 1-phosphate (R01818, EC 5.4.2.8). Catalysed by phosphomannomutase: CFAEC_03010, algC (CFAEC_03220).
- D-Mannose 1-phosphate <=> GDP-mannose. GTP + D-Mannose 1-phosphate <=> Diphosphate + GDP-mannose (R00885, EC 2.7.7.13). Catalysed by mannose-1-phosphate guanylyltransferase: hddC (CFAEC_03180).
- Uroporphyrinogen III <=> Precorrin 2. 2 S-Adenosyl-L-methionine + Uroporphyrinogen III <=> 2 S-Adenosyl-L-homocysteine + Precorrin 2 (R03194, EC 2.1.1.107). Catalysed by uroporphyrin-III C-methyltransferase: sumT (CFAEC_08585); uroporphyrinogen III methyltransferase / synthase: cysG.
- Anthraniloyl-CoA <=> 2-Methylquinolin-4-ol. Anthraniloyl-CoA + 2 Malonyl-CoA <=> 2-Methylquinolin-4-ol + 3 CO2 + 3 CoA (R12049, EC 2.3.1.-). Catalysed by acyl carrier protein: acpM (CFAEC_09825).
- Indoleglycerol phosphate <=> Indole. Indoleglycerol phosphate <=> Indole + D-Glyceraldehyde 3-phosphate (R02340, EC 4.2.1.20). Catalysed by tryptophan synthase alpha chain: trpA; tryptophan synthase beta chain: trpB1, trpB2.
- L-Methionine <=> S-Adenosyl-L-methionine. Orthophosphate + Diphosphate + S-Adenosyl-L-methionine <=> ATP + L-Methionine + H2O (R00177, EC 2.5.1.6). Catalysed by S-adenosylmethionine synthetase: metK (CFAEC_07670).
- O-Phospho-L-serine <=> N-[(2S)-2-Amino-2-carboxyethyl]-L-glutamate. O-Phospho-L-serine + L-Glutamate <=> N-[(2S)-2-Amino-2-carboxyethyl]-L-glutamate + Orthophosphate (R11705, EC 2.5.1.140). Catalysed by N-(2-amino-2-carboxyethyl)-L-glutamate synthase: sbnA (CFAEC_06255).
- delta-Carotene <=> alpha-Carotene (R06962, EC 5.5.1.19). Catalysed by lycopene beta-cyclase: crtL.
- Fe-coproporphyrin III <=> Heme. Fe-coproporphyrin III + 2 Hydrogen peroxide <=> Heme + 2 CO2 + 4 H2O (R11522, EC 1.3.98.5). Catalysed by hydrogen peroxide-dependent heme synthase: CFAEC_08045.
- L-Arogenate <=> L-Phenylalanine. L-Arogenate <=> L-Phenylalanine + H2O + CO2 (R00691, EC 4.2.1.51). Catalysed by prephenate dehydratase: pheA.
- 3-Dehydroshikimate <=> 3,4-Dihydroxybenzoate. 3-Dehydroshikimate <=> 3,4-Dihydroxybenzoate + H2O (R01627, EC 4.2.1.118). Catalysed by 3-dehydroshikimate dehydratase: lly (CFAEC_01750).
- trans,trans-Farnesyl diphosphate <=> di-trans,poly-cis-Undecaprenyl diphosphate. trans,trans-Farnesyl diphosphate + 8 Isopentenyl diphosphate <=> di-trans,poly-cis-Undecaprenyl diphosphate + 8 Diphosphate (R06447, EC 2.5.1.31). Catalysed by undecaprenyl diphosphate synthase: uppS2 (CFAEC_09955).
- Acetyl-CoA <=> Malonyl-CoA. ATP + Acetyl-CoA + HCO3- <=> ADP + Orthophosphate + Malonyl-CoA (R00742, EC 6.4.1.2). Catalysed by acetyl-CoA/propionyl-CoA/long-chain acyl-CoA carboxylase, biotin carboxylase, biotin carboxyl carrier protein: accC (CFAEC_03050).
- Acetaldehyde <=> Acetate. Acetaldehyde + NAD+ + H2O <=> Acetate + NADH + H+ (R00710, EC 1.2.1.3). Catalysed by aldehyde dehydrogenase (NAD+): yfmT (CFAEC_00245), geoB (CFAEC_02300).
- cis-beta-D-Glucosyl-2-hydroxycinnamate <=> cis-2-Hydroxycinnamate. cis-beta-D-Glucosyl-2-hydroxycinnamate + H2O <=> cis-2-Hydroxycinnamate + D-Glucose (R04998, EC 3.2.1.21). Catalysed by beta-glucosidase: bglX (CFAEC_01400).
- Acetaldehyde <=> Acetate. Acetaldehyde + NADP+ + H2O <=> Acetate + NADPH + H+ (R00711, EC 1.2.1.-). Catalysed by aldehyde dehydrogenase: thcA (CFAEC_12130).

This pathway is Biosynthesis of secondary metabolites - Corynebacterium faecale.
KEGG pathway cfac01110
Class: Pathway map
